modelCM (egreen18/LrGG_GEM): Methionine Metabolism
Organism: an organism or community that the file does not name
21 reactions and 11 genes.
The model file names no subsystems; reactions are grouped by the subsystem or pathway that their identifiers have in BiGG, VMH, KEGG or MetaCyc, so a group may be only a fragment of its pathway.

reaction | equation | compartment | EC | gene rule | PMID
R_AHCYSNS: S-adenosylhomocysteine nucleosidase | H2O + S-Adenosyl-L-homocysteine -> Adenine + S-Ribosyl-L-homocysteine | cytosol | 3.2.2.9 | LGG_RS06240 | -
R_RHCCE: S-ribosylhomocysteine cleavage enzyme | S-Ribosyl-L-homocysteine -> L-Homocysteine + 4,5-dihydroxy-2,3-pentanedione | cytosol | 4.4.1.21 | lcl_NC_013198_1_prot_WP_005685498_1_733 | -
R_DHPTDCs2: 4,5-dihydroxy-2,3-pentanedione cyclization (spontaneous) | 4,5-dihydroxy-2,3-pentanedione -> (2R,4S)-2-methyl-2,4-dihydroxydihydrofuran-3-one | cytosol | - | unknown gene | -
R_MTHTHFSs: (2R,4S)-2-methyl-2,3,3,4-tetrahydroxytetrahydrofuran synthesis (spontaneous) | H2O + (2R,4S)-2-methyl-2,4-dihydroxydihydrofuran-3-one -> (2R,4S)-2-methyl-2,3,3,4-tetrahydroxytetrahydrofuran | cytosol | - | unknown gene | -
R_METS: Methionine synthase | 5-Methyltetrahydrofolate + L-Homocysteine -> L-Methionine + 5,6,7,8-Tetrahydrofolate | cytosol | 2.1.1.13 | lcl_NC_013198_1_prot_WP_014569192_1_581 | -
R_METAT: Methionine adenosyltransferase | ATP + H2O + L-Methionine -> Phosphate + Diphosphate + S-Adenosyl-L-methionine | cytosol | 2.5.1.6 | lcl_NC_013198_1_prot_WP_005713641_1_804 | -
R_METGL: Methionine g lyase | H2O + L-Methionine -> Ammonium + 2-Oxobutanoate + Methanethiol | cytosol | 4.4.1.11 | lcl_NC_013198_1_prot_WP_005684412_1_1662 | -
R_METOX1s: Methionine oxidation (spontaneous) | Hydrogen peroxide + L-Methionine -> H2O + L-Methionine Sulfoxide | cytosol | - | unknown gene | -
R_METSOXR1: L-methionine-S-oxide reductase | Reduced thioredoxin + L-Methionine Sulfoxide -> H2O + L-Methionine + Oxidized thioredoxin | cytosol | 1.8.4.14 | lcl_NC_013198_1_prot_WP_005687669_1_1525 or lcl_NC_013198_1_prot_WP_005688226_1_306 | -
R_METOX2s: Methionine oxidation 2 (spontaneous) | Hydrogen peroxide + L-Methionine -> H2O + L-methionine-R-sulfoxide | cytosol | - | unknown gene | -
R_METSOXR2: L-methionine-R-sulfoxide reductase | Reduced thioredoxin + L-methionine-R-sulfoxide -> H2O + L-Methionine + Oxidized thioredoxin | cytosol | 1.8.4.14 | lcl_NC_013198_1_prot_WP_005687669_1_1525 or lcl_NC_013198_1_prot_WP_005688226_1_306 | -
R_METS_1: METS | 5-Methyltetrahydrofolate + L-Homocysteine -> L-Methionine + 5,6,7,8-Tetrahydrofolate | cytosol | 2.1.1.13 | lcl_NC_013198_1_prot_WP_014569192_1_581 | -
R_HSERTA: Homoserine O trans acetylase | Acetyl-CoA + L-Homoserine <-> CoA + O Acetyl L homoserine | cytosol | 2.3.1.31 | lcl_NC_013198_1_prot_WP_014569168_1_553 | -
R_AHSERL2: O acetylhomoserine  thiol  lyase | O Acetyl L homoserine + Hydrogen sulfide -> H+ + Acetate + L-Homocysteine | cytosol | 2.5.1.49 | LGG_RS02710 | -
R_METB1: Metb1 | L-Cysteine + O Acetyl L homoserine -> H+ + Acetate + L-Cystathionine | cytosol | 2.5.1.48 | LGG_RS02710 | -
R_CYSTGL: Cystathionine g lyase | H2O + L-Cystathionine -> Ammonium + 2-Oxobutanoate + L-Cysteine | cytosol | 4.4.1.1 | LGG_RS02710 | -
R_SHSL1: O-succinylhomoserine lyase (L-cysteine) | L-Cysteine + O-Succinyl-L-homoserine -> H+ + Succinate + L-Cystathionine | cytosol | 2.5.1.48 | LGG_RS02710 | -
R_CYSTL: Cystathionine b-lyase | H2O + L-Cystathionine -> Ammonium + Pyruvate + L-Homocysteine | cytosol | 4.4.1.8 | LGG_RS01680 or LGG_RS02710 or LGG_RS04125 | -
R_HSST: Homoserine O-succinyltransferase | Succinyl-CoA + L-Homoserine -> CoA + O-Succinyl-L-homoserine | cytosol | 2.3.1.46 | lcl_NC_013198_1_prot_WP_014569168_1_553 | -
R_SHSL2r: O-succinylhomoserine lyase (H2S) | Hydrogen sulfide + O-Succinyl-L-homoserine -> H+ + Succinate + L-Homocysteine | cytosol | 2.5.1.48 | LGG_RS02710 | -
R_SHSL4r: O succinylhomoserine lyase  elimination   reversible | H2O + O-Succinyl-L-homoserine -> Ammonium + H+ + 2-Oxobutanoate + Succinate | cytosol | 4.2.99.9 | LGG_RS02710 | -